Cardiolipin Biosynthesis CL(22:5(4Z,7Z,10Z,13Z,16Z)/16:0/20:4(5Z,8Z,11Z,14Z)/18:0) (PW319149)

Organism: Mus musculus
Category: Metabolic
Propagated by homology from PW235700

Summary:
Cardiolipin (CL) is an important component of the inner mitochondrial membrane where it constitutes about 20% of the total lipid composition. It is essential for the optimal function of numerous enzymes that are involved in mitochondrial energy metabolism (Wikipedia). Cardiolipin biosynthesis occurs mainly in the mitochondria, but there also exists an alternative synthesis route for CDP-diacylglycerol that takes place in the endoplasmic reticulum. This second route may supplement this pathway. All membrane-localized enzymes are coloured dark green in the image. First, dihydroxyacetone phosphate (or glycerone phosphate) from glycolysis is used by the cytosolic enzyme glycerol-3-phosphate dehydrogenase [NAD(+)] to synthesize sn-glycerol 3-phosphate. Second, the mitochondrial outer membrane enzyme glycerol-3-phosphate acyltransferase esterifies an acyl-group to the sn-1 position of sn-glycerol 3-phosphate to form 1-acyl-sn-glycerol 3-phosphate (lysophosphatidic acid or LPA). Third, the enzyme 1-acyl-sn-glycerol-3-phosphate acyltransferase converts LPA into phosphatidic acid (PA or 1,2-diacyl-sn-glycerol 3-phosphate) by esterifying an acyl-group to the sn-2 position of the glycerol backbone. PA is then transferred to the inner mitochondrial membrane to continue cardiolipin synthesis. Fourth, magnesium-dependent phosphatidate cytidylyltransferase catalyzes the conversion of PA into CDP-diacylglycerol. Fifth, CDP-diacylglycerol--glycerol-3-phosphate 3-phosphatidyltransferase synthesizes phosphatidylglycerophosphate (PGP). Sixth, phosphatidylglycerophosphatase and protein-tyrosine phosphatase dephosphorylates PGP to form phosphatidylglycerol (PG). Last, cardiolipin synthase catalyzes the synthesis of cardiolipin by transferring a phosphatidyl group from a second CDP-diacylglycerol to PG. It requires a divalent metal cation cofactor.

Proteins:
Glycerol-3-phosphate dehydrogenase [NAD(+)], cytoplasmic (Gpd1, P13707); Glycerol-3-phosphate dehydrogenase [NAD(+)], cytoplasmic (Gpd1, Q5DTS5); 1-Acyl-sn-glycerol-3-phosphate acyltransferase epsilon (Agpat5, Q9D1E8); 1-acyl-sn-glycerol-3-phosphate acyltransferase epsilon (Agpat5, Q8CGN6); Phosphatidate cytidylyltransferase 2 (Cds2, Q99L43); Phosphatidate cytidylyltransferase 2 (Cds2, Q6NSU1); CDP-diacylglycerol--glycerol-3-phosphate 3-phosphatidyltransferase, mitochondrial (Pgs1, Q8BHF7); CDP-diacylglycerol--glycerol-3-phosphate 3-phosphatidyltransferase, mitochondrial (Pgs1, Q8R4R7); Phosphatidylglycerophosphatase and protein-tyrosine phosphatase 1 (Ptpmt1, Q66GT5); Phosphatidylglycerophosphatase and protein-tyrosine phosphatase 1 (Ptpmt1, Q9D622); Glycerol-3-phosphate acyltransferase; Cardiolipin synthase

Genes in the diagram:
Gpam, Crls1

Metabolites:
CDP-DG(20:4(5Z,8Z,11Z,14Z)/18:0); CDP-DG(22:5(4Z,7Z,10Z,13Z,16Z)/16:0); Coenzyme A; Cytidine monophosphate; Cytidine triphosphate; Dihydroxyacetone phosphate; Glycerol 3-phosphate; Hydrogen Ion; LysoPA(22:5(4Z,7Z,10Z,13Z,16Z)/0:0); NAD; NADH; Osbondoyl-CoA; PA(22:5(4Z,7Z,10Z,13Z,16Z)/16:0); PG(16:0/16:0); PGP(22:5(4Z,7Z,10Z,13Z,16Z)/16:0); Phosphate; Pyrophosphate; Water

Reactions among these elements:
1. Cytidine triphosphate + PA(22:5(4Z,7Z,10Z,13Z,16Z)/16:0) => Pyrophosphate + CDP-DG(22:5(4Z,7Z,10Z,13Z,16Z)/16:0); catalyst: Phosphatidate cytidylyltransferase 2 (Cds2)
2. Dihydroxyacetone phosphate + NADH => Glycerol 3-phosphate + NAD; catalyst: Glycerol-3-phosphate dehydrogenase [NAD(+)], cytoplasmic (Gpd1)
3. CDP-DG(22:5(4Z,7Z,10Z,13Z,16Z)/16:0) + Glycerol 3-phosphate => PGP(22:5(4Z,7Z,10Z,13Z,16Z)/16:0) + Cytidine monophosphate; catalyst: CDP-diacylglycerol--glycerol-3-phosphate 3-phosphatidyltransferase, mitochondrial (Pgs1)
4. Osbondoyl-CoA + Glycerol 3-phosphate => Coenzyme A + LysoPA(22:5(4Z,7Z,10Z,13Z,16Z)/0:0); catalyst: Glycerol-3-phosphate acyltransferase (Gpam)